Cardiolipin Biosynthesis CL(10:0/11:0/i-15:0/i-24:0) (SMP0176334, PW178026)

Organism: Homo sapiens
Category: Metabolic

Description
Cardiolipin (CL) is an important component of the inner mitochondrial membrane where it constitutes about 20% of the total lipid composition. It is essential for the optimal function of numerous enzymes that are involved in mitochondrial energy metabolism (Wikipedia). Cardiolipin biosynthesis occurs mainly in the mitochondria, but there also exists an alternative synthesis route for CDP-diacylglycerol that takes place in the endoplasmic reticulum. This second route may supplement this pathway. All membrane-localized enzymes are coloured dark green in the image. First, dihydroxyacetone phosphate (or glycerone phosphate) from glycolysis is used by the cytosolic enzyme glycerol-3-phosphate dehydrogenase [NAD(+)] to synthesize sn-glycerol 3-phosphate. Second, the mitochondrial outer membrane enzyme glycerol-3-phosphate acyltransferase esterifies an acyl-group to the sn-1 position of sn-glycerol 3-phosphate to form 1-acyl-sn-glycerol 3-phosphate (lysophosphatidic acid or LPA). Third, the enzyme 1-acyl-sn-glycerol-3-phosphate acyltransferase converts LPA into phosphatidic acid (PA or 1,2-diacyl-sn-glycerol 3-phosphate) by esterifying an acyl-group to the sn-2 position of the glycerol backbone. PA is then transferred to the inner mitochondrial membrane to continue cardiolipin synthesis. Fourth, magnesium-dependent phosphatidate cytidylyltransferase catalyzes the conversion of PA into CDP-diacylglycerol. Fifth, CDP-diacylglycerol--glycerol-3-phosphate 3-phosphatidyltransferase synthesizes phosphatidylglycerophosphate (PGP). Sixth, phosphatidylglycerophosphatase and protein-tyrosine phosphatase dephosphorylates PGP to form phosphatidylglycerol (PG). Last, cardiolipin synthase catalyzes the synthesis of cardiolipin by transferring a phosphatidyl group from a second CDP-diacylglycerol to PG. It requires a divalent metal cation cofactor.

Reactions among these elements
1. Dihydroxyacetone phosphate + NADH => Glycerol 3-phosphate + NAD; enzyme: Glycerol-3-phosphate dehydrogenase [NAD(+)], cytoplasmic (GPD1)
2. Decanoyl-CoA + Glycerol 3-phosphate => Coenzyme A + LysoPA(10:0/0:0); enzyme: Glycerol-3-phosphate acyltransferase (GPAM), glycerol-3-phosphate acyltransferase

Proteins
Glycerol-3-phosphate dehydrogenase [NAD(+)], cytoplasmic (GPD1, P21695); 1-Acyl-sn-glycerol-3-phosphate acyltransferase epsilon (AGPAT5, Q9NUQ2); Phosphatidate cytidylyltransferase 2 (CDS2, O95674); CDP-diacylglycerol--glycerol-3-phosphate 3-phosphatidyltransferase, mitochondrial (PGS1, Q32NB8); Phosphatidylglycerophosphatase and protein-tyrosine phosphatase 1 (PTPMT1, Q8WUK0); Cardiolipin synthase (CRLS1, Q9UJA2); Glycerol-3-phosphate acyltransferase

Genes in the diagram
GPAM

Metabolites
CDP-DG(i-15:0/i-24:0); Coenzyme A; Cytidine monophosphate; Cytidine triphosphate; Decanoyl-CoA; Dihydroxyacetone phosphate; Glycerol 3-phosphate; Hydrogen Ion; LysoPA(10:0/0:0); NAD; NADH; PG(16:0/16:0); Phosphate; Pyrophosphate; Undecanoyl-CoA; Water

References
PMID 16678169, PMID 21173190, PMID 22409430, PMID 16460752, PMID 24549054, PMID 7772607, PMID 14702039, PMID 17974005